folate transformations II in an organism or community that the file does not name
Subsystem of UTI89 (PaulineGHG/aucomana), a genome-scale metabolic model of an organism or community that the file does not name. It holds 9 reactions and 13 genes.

reaction | equation | compartment | EC | gene rule | PMID
hypothetical protein YgfA | a (6S)-5-formyltetrahydrofolate + ATP => a 5,10-methenyltetrahydrofolate + ADP + phosphate | cytosol | - | UTI89_C3298 | -
5,10-methylene-tetrahydrofolate dehydrogenase; 5,10-methylene-tetrahydrofolate cyclohydrolase | a 5,10-methenyltetrahydrofolate + H2O <=> H+ + an N10-formyltetrahydrofolate | cytosol | - | UTI89_C0559 | -
5,10-methylene-tetrahydrofolate dehydrogenase; 5,10-methylene-tetrahydrofolate cyclohydrolase | a 5,10-methylenetetrahydrofolate + NADP+ <=> NADPH + a 5,10-methenyltetrahydrofolate | cytosol | - | UTI89_C0559 | -
regulator for metE and MetH | L-homocysteine + a 5-methyltetrahydrofolate => L-methionine + a tetrahydrofolate | cytosol | - | (UTI89_C4392) or (UTI89_C4577) | -
hypothetical protein YegO | formate + a tetrahydrofolate + ATP => an N10-formyltetrahydrofolate + ADP + phosphate | cytosol | - | UTI89_C2351 | -
decarboxylating glycine dehydrogenase | glycine + a tetrahydrofolate + NAD+ <=> a 5,10-methylenetetrahydrofolate + ammonium + CO2 + NADH | cytosol | - | (UTI89_C3288) or (UTI89_C3290) or (UTI89_C3289) | -
serine hydroxymethyltransferase | L-serine + a tetrahydrofolate <=> a 5,10-methylenetetrahydrofolate + glycine + H2O | cytosol | - | UTI89_C2870 | -
thymidylate synthetase | a 5,10-methylenetetrahydrofolate + dUMP => dTMP + a 7,8-dihydrofolate | cytosol | - | (UTI89_C3229) or (UTI89_C4433) | -
dihydrofolate reductase | a 7,8-dihydrofolate + NADPH + H+ => a tetrahydrofolate + NADP+ | cytosol | - | (UTI89_C1794) or (UTI89_C0054) | -